Organism: Eubacterium eligens ATCC 27750
Category: Metabolite Pathway / Metabolic
Propagated by homology from SMP0000834

Summary:
This pathway shows the biosynthesis of methionine, which is an energy-costly process. Lysine biosynthesis produces L-Aspartate-semialdehyde, which later on is catalyzed to L-homoserine by bifunctional aspartokinase (also named homoserine dehydrogenase) 1 and 2. Homoserine is then activated by O-succinylation to form O-succinyl-L-homoserine via homoserine O-succinyltransferase (metA). Combining with L-cysteine, O-succinyl-L-homoserine form L-cystathionine and succinic acid by cystathionine gamma-synthase (metB). Cleavage of L-cystathionine by cystathionine beta-lyase (metC) or Protein MalY(as ) generates two small molecules: homocysteine and 2-aminoprop-2-enoate. Methionine synthase(MetH) or 5-methyltetrahydropteroyltriglutamate--homocysteine methyltransferase(MetE) will catalyzehomocysteine to form the final product: methionine. In E.coli, MetH can only function with existence of cobalamin (Vitamin B12), which can be available in the guy; without cobalamin, MetE will not be repressed so that it will catalyze the methionine. Methionine can be transported out of cell (into periplasmic space) by leucine efflux transporter.

Pathway: Methionine Biosynthesis (SMP0392904)